Cardiolipin Biosynthesis CL(i-14:0/i-13:0/a-15:0/a-21:0)[rac] (SMP0558529)

Organism: Bos taurus
Category: Metabolite Pathway / Metabolic
Propagated by homology from SMP0383672

Reactions among these elements
1. Dihydroxyacetone phosphate + NADH => Glycerol 3-phosphate + NAD; enzyme: Glycerol-3-phosphate dehydrogenase [NAD(+)], cytoplasmic (GPD1)
2. Isotetradecanoyl-CoA + Glycerol 3-phosphate => Coenzyme A + LysoPA(i-14:0/0:0); enzyme: Glycerol-3-phosphate acyltransferase
3. LysoPA(i-14:0/0:0) + Isotridecanoyl-CoA => PA(i-14:0/i-13:0) + Coenzyme A; enzyme: 1-Acyl-sn-glycerol-3-phosphate acyltransferase epsilon
4. Cytidine triphosphate + PA(i-14:0/i-13:0) => Pyrophosphate + CDP-DG(i-14:0/i-13:0); enzyme: Phosphatidate cytidylyltransferase 2
5. CDP-DG(i-14:0/i-13:0) + Glycerol 3-phosphate => PGP(i-14:0/i-13:0) + Cytidine monophosphate; enzyme: CDP-diacylglycerol--glycerol-3-phosphate 3-phosphatidyltransferase, mitochondrial

Proteins
Glycerol-3-phosphate dehydrogenase [NAD(+)], cytoplasmic (GPD1, Q5EA88); Glycerol-3-phosphate dehydrogenase [NAD(+)], cytoplasmic (GPD1, Q2HJE6); Phosphatidate cytidylyltransferase 2 (CDS2, A0JNC1); CDP-diacylglycerol--glycerol-3-phosphate 3-phosphatidyltransferase, mitochondrial (PGS1, Q2KJ28); Glycerol-3-phosphate acyltransferase; 1-Acyl-sn-glycerol-3-phosphate acyltransferase epsilon; Phosphatidylglycerophosphatase and protein-tyrosine phosphatase 1; Cardiolipin synthase

Genes in the diagram
GPAM, AGPAT4, PTPMT1, CRLS1

Metabolites
CDP-DG(a-15:0/a-21:0); CDP-DG(i-14:0/i-13:0); Coenzyme A; Cytidine monophosphate; Cytidine triphosphate; Dihydroxyacetone phosphate; Glycerol 3-phosphate; Hydrogen Ion; Isotetradecanoyl-CoA; Isotridecanoyl-CoA; LysoPA(i-14:0/0:0); NAD; NADH; PA(i-14:0/i-13:0); PG(16:0/16:0); PGP(i-14:0/i-13:0); Phosphate; Pyrophosphate; Water

Summary
Cardiolipin (CL) is an important component of the inner mitochondrial membrane where it constitutes about 20% of the total lipid composition. It is essential for the optimal function of numerous enzymes that are involved in mitochondrial energy metabolism (Wikipedia). Cardiolipin biosynthesis occurs mainly in the mitochondria, but there also exists an alternative synthesis route for CDP-diacylglycerol that takes place in the endoplasmic reticulum. This second route may supplement this pathway. All membrane-localized enzymes are coloured dark green in the image. First, dihydroxyacetone phosphate (or glycerone phosphate) from glycolysis is used by the cytosolic enzyme glycerol-3-phosphate dehydrogenase [NAD(+)] to synthesize sn-glycerol 3-phosphate. Second, the mitochondrial outer membrane enzyme glycerol-3-phosphate acyltransferase esterifies an acyl-group to the sn-1 position of sn-glycerol 3-phosphate to form 1-acyl-sn-glycerol 3-phosphate (lysophosphatidic acid or LPA). Third, the enzyme 1-acyl-sn-glycerol-3-phosphate acyltransferase converts LPA into phosphatidic acid (PA or 1,2-diacyl-sn-glycerol 3-phosphate) by esterifying an acyl-group to the sn-2 position of the glycerol backbone. PA is then transferred to the inner mitochondrial membrane to continue cardiolipin synthesis. Fourth, magnesium-dependent phosphatidate cytidylyltransferase catalyzes the conversion of PA into CDP-diacylglycerol. Fifth, CDP-diacylglycerol--glycerol-3-phosphate 3-phosphatidyltransferase synthesizes phosphatidylglycerophosphate (PGP). Sixth, phosphatidylglycerophosphatase and protein-tyrosine phosphatase dephosphorylates PGP to form phosphatidylglycerol (PG). Last, cardiolipin synthase catalyzes the synthesis of cardiolipin by transferring a phosphatidyl group from a second CDP-diacylglycerol to PG. It requires a divalent metal cation cofactor.

References
PMID 16305752, PMID 16276094, PMID 19393038